FOLATE-SYN-GS1 in an organism or community that the file does not name
Subsystem of GCA_001729785.1 (dienerlab/2026_strain_course), a genome-scale metabolic model of an organism or community that the file does not name. It holds 21 reactions and 23 genes.

reaction | equation | compartment | EC | gene rule | PMID
rxn00299_c0: GTP 7,8-8,9-dihydrolase | H2O + GTP → 2 H+ + Formate + 7,8-Dihydroneopterin 3'-triphosphate | cytosol | 3.5.4.16 | CP017183_1_2883 | -
rxn03419_c0: formamidopyrimidine nucleoside triphosphate amidohydrolase | H2O + Formamidopyrimidine nucleoside triphosphate ⇌ H+ + Formate + 2,5-Diaminopyrimidine nucleoside triphosphate | cytosol | 3.5.4.16 | CP017183_1_2883 | -
rxn03421_c0: 2,5-Diaminopyrimidine nucleoside triphosphate mutase | 2,5-Diaminopyrimidine nucleoside triphosphate ⇌ 2,5-Diamino-6-(5'-triphosphoryl-3',4'-trihydroxy-2'-oxopentyl)- amino-4-oxopyrimidine | cytosol | 3.5.4.16 | CP017183_1_2883 | -
rxn03174_c0: 2-Amino-4-hydroxy-6-(erythro-1,2,3-trihydroxypropyl) dihydropteridine triphosphate hydrolase | 2,5-Diamino-6-(5'-triphosphoryl-3',4'-trihydroxy-2'-oxopentyl)- amino-4-oxopyrimidine → H2O + 7,8-Dihydroneopterin 3'-triphosphate | cytosol | 3.5.4.16 | CP017183_1_2883 | -
rxn03167_c0: 2-Amino-4-hydroxy-6-(erythro-1,2,3-trihydroxypropyl) dihydropteridine triphosphate phosphohydrolase (alkaline optimum) | 3 H2O + 7,8-Dihydroneopterin 3'-triphosphate → 3 Phosphate + 2 H+ + Dihydroneopterin | cytosol | 3.1.3.2, 3.1.3.1 | CP017183_1_1503 or CP017183_1_1737 or CP017183_1_2390 or CP017183_1_301 or CP017183_1_3407 or CP017183_1_3779 or CP017183_1_3862 | -
rxn02504_c0: 2-amino-4-hydroxy-6-(D-erythro-1,2,3-trihydroxypropyl)-7,8-dihydropteridine glycolaldehyde-lyase | Dihydroneopterin → Glycolaldehyde + 6-hydroxymethyl dihydropterin | cytosol | 4.1.2.25 | CP017183_1_3685 | -
rxn02200_c0: 2-amino-4-hydroxy-6-hydroxymethyl-7,8-dihydropteridine:4-aminobenzoate 2-amino-4-hydroxydihydropteridine-6-methenyltransferase | ABEE + 6-hydroxymethyl dihydropterin → H2O + Dihydropteroate | cytosol | 2.5.1.15 | CP017183_1_3792 | -
rxn01603_c0: 7,8-dihydropteroate:L-glutamate ligase (ADP-forming) | ATP + L-Glutamate + Dihydropteroate → Phosphate + H+ + ADP + Dihydrofolate | cytosol | 6.3.2.12 | CP017183_1_2999 | -
rxn00684_c0: 5,6,7,8-Tetrahydrofolate:NAD+ oxidoreductase | NAD + Tetrahydrofolate ⇌ H+ + NADH + Dihydrofolate | cytosol | 1.5.1.3 | CP017183_1_1030 or CP017183_1_1133 or CP017183_1_1209 or CP017183_1_1594 or CP017183_1_19 or CP017183_1_1900 or CP017183_1_1938 or CP017183_1_2374 or CP017183_1_3132 or CP017183_1_3427 or CP017183_1_3761 or CP017183_1_665 | -
rxn00686_c0: 5,6,7,8-Tetrahydrofolate:NADP+ oxidoreductase | NADP + Tetrahydrofolate ⇌ H+ + NADPH + Dihydrofolate | cytosol | 1.5.1.3 | CP017183_1_1030 or CP017183_1_1133 or CP017183_1_1209 or CP017183_1_1594 or CP017183_1_19 or CP017183_1_1900 or CP017183_1_1938 or CP017183_1_2374 or CP017183_1_3132 or CP017183_1_3427 or CP017183_1_3761 or CP017183_1_665 | -
rxn01601_c0: Dihydrofolate:NAD+ oxidoreductase | NAD + Dihydrofolate ⇌ H+ + NADH + Folate | cytosol | 1.5.1.3 | CP017183_1_1030 or CP017183_1_1133 or CP017183_1_1209 or CP017183_1_1594 or CP017183_1_19 or CP017183_1_1900 or CP017183_1_1938 or CP017183_1_2374 or CP017183_1_3132 or CP017183_1_3427 or CP017183_1_3761 or CP017183_1_665 | -
rxn01602_c0: Dihydrofolate:NADP+ oxidoreductase | H+ + NADPH + Folate → NADP + Dihydrofolate | cytosol | 1.5.1.3 | CP017183_1_1030 or CP017183_1_1133 or CP017183_1_1209 or CP017183_1_1594 or CP017183_1_19 or CP017183_1_1900 or CP017183_1_1938 or CP017183_1_2374 or CP017183_1_3132 or CP017183_1_3427 or CP017183_1_3761 or CP017183_1_665 | -
rxn12649_c0: 5,6,7,8-tetrahydrofolate:NADP+ oxidoreductase | 2 H+ + 2 NADPH + Folate → 2 NADP + Tetrahydrofolate | cytosol | 1.5.1.3 | CP017183_1_1030 or CP017183_1_1133 or CP017183_1_1209 or CP017183_1_1594 or CP017183_1_19 or CP017183_1_1900 or CP017183_1_1938 or CP017183_1_2374 or CP017183_1_3132 or CP017183_1_3427 or CP017183_1_3761 or CP017183_1_665 | -
rxn14120_c0: 5,6,7,8-Tetrahydrofolate:NAD+ oxidoreductase | 2 H+ + 2 NADH + Folate → 2 NAD + Tetrahydrofolate | cytosol | 1.5.1.3 | CP017183_1_1030 or CP017183_1_1133 or CP017183_1_1209 or CP017183_1_1594 or CP017183_1_19 or CP017183_1_1900 or CP017183_1_1938 or CP017183_1_2374 or CP017183_1_3132 or CP017183_1_3427 or CP017183_1_3761 or CP017183_1_665 | -
rxn00302_c0: GTP 8,9-hydrolase | H2O + GTP → H+ + Formamidopyrimidine nucleoside triphosphate | cytosol | 3.5.4.16 | CP017183_1_2883 | -
rxn00743_c0: Glycerone phosphate phosphohydrolase (alkaline optimum) | H2O + Glycerone-phosphate → Phosphate + Glycerone | cytosol | 3.1.3.2, 3.1.3.1 | CP017183_1_1503 or CP017183_1_1737 or CP017183_1_2390 or CP017183_1_301 or CP017183_1_3407 or CP017183_1_3779 or CP017183_1_3862 | -
rxn01210_c0: 10-Formyltetrahydrofolate:L-glutamate ligase (ADP-forming) | ATP + L-Glutamate + 10-Formyltetrahydrofolate → Phosphate + H+ + ADP + 10-Formyl-THF-L-glutamate | cytosol | 6.3.2.12 | CP017183_1_2999 | -
rxn01539_c0: thiamin monophosphate phosphohydrolase | H2O + Thiamine phosphate → Phosphate + Thiamin | cytosol | 3.1.3.2, 3.1.3.1 | CP017183_1_1503 or CP017183_1_1737 or CP017183_1_2390 or CP017183_1_301 or CP017183_1_3407 or CP017183_1_3779 or CP017183_1_3862 | -
rxn02166_c0: 4-Nitrophenyl phosphate phosphohydrolase | H2O + 4-Nitrophenyl phosphate → Phosphate + PNP | cytosol | 3.1.3.2, 3.1.3.1 | CP017183_1_1503 or CP017183_1_1737 or CP017183_1_2390 or CP017183_1_301 or CP017183_1_3407 or CP017183_1_3779 or CP017183_1_3862 | -
rxn02201_c0: 2-amino-4-hydroxy-6-hydroxymethyl-7,8-dihydropteridine-diphosphate:4-aminobenzoate 2-amino-4-hydroxydihydropteridine-6-methenyltransferase | ABEE + 2-Amino-4-hydroxy-6-hydroxymethyl-7-8-dihydropteridinediphosphate → PPi + H+ + Dihydropteroate | cytosol | 2.5.1.15 | CP017183_1_3792 | -
rxn25123_c0: alkaline phosphatase | H2O + ethylphosphate → Phosphate + Ethanol | cytosol | 3.1.3.2, 3.1.3.1 | CP017183_1_1503 or CP017183_1_1737 or CP017183_1_2390 or CP017183_1_301 or CP017183_1_3407 or CP017183_1_3779 or CP017183_1_3862 | -

Genes: CP017183_1_2883, CP017183_1_1030, CP017183_1_1133, CP017183_1_1209, CP017183_1_1594, CP017183_1_19, CP017183_1_1900, CP017183_1_1938, CP017183_1_2374, CP017183_1_3132, CP017183_1_3427, CP017183_1_3761, CP017183_1_665, CP017183_1_1503, CP017183_1_1737, CP017183_1_2390, CP017183_1_301, CP017183_1_3407, CP017183_1_3779, CP017183_1_3862, CP017183_1_2999, CP017183_1_3792, CP017183_1_3685